# Selenocompound metabolism - Candidatus Arthromitus sp. SFB-mouse-NL
KEGG pathway aso00450
Organism: Candidatus Arthromitus sp. SFB-mouse-NL (Prokaryotes > Bacteria > Clostridia > Neoarthromitus)
The steps and any description are KEGG's general ones. This genome's genes are matched to them by orthology.
Class: Metabolism > Metabolism of other amino acids

## Reactions
  L-Selenocysteine => L-Alanine + Hydrogen selenide. L-Selenocysteine + Reduced acceptor <=> Hydrogen selenide + L-Alanine + Acceptor (R03599, EC 4.4.1.16). Catalysed by cysteine desulfurase / selenocysteine lyase: SFBmNL_01257.
  Hydrogen selenide => Selenophosphoric acid. ATP + Hydrogen selenide + H2O <=> AMP + Selenophosphoric acid + Orthophosphate (R03595, EC 2.7.9.3). Catalysed by selenide, water dikinase: selD (SFBmNL_00467).
  L-Seryl-tRNA(Sec) + Selenophosphoric acid => L-Selenocysteinyl-tRNA(Sec). L-Seryl-tRNA(Sec) + Selenophosphoric acid <=> L-Selenocysteinyl-tRNA(Sec) + Orthophosphate (R08219, EC 2.9.1.1). Catalysed by L-seryl-tRNA(Ser) seleniumtransferase: selA (SFBmNL_00468).
  L-Selenocystathionine => Selenohomocysteine. L-Selenocystathionine + H2O <=> Selenohomocysteine + Ammonia + Pyruvate (R04941, EC 4.4.1.13). Catalysed by cysteine-S-conjugate beta-lyase: SFBmNL_01106.
  L-Selenomethionine => Selenomethionyl-tRNA(Met). ATP + L-Selenomethionine + tRNA(Met) <=> AMP + Diphosphate + Selenomethionyl-tRNA(Met) (R04773, EC 6.1.1.10). Catalysed by methionyl-tRNA synthetase: metS (SFBmNL_01622).
  Selenite => Hydrogen selenide. Hydrogen selenide + 3 NADP+ + 3 H2O <=> Selenite + 3 NADPH + 5 H+ (R03596, EC 1.8.1.9). Catalysed by thioredoxin reductase (NADPH): SFBmNL_01245, SFBmNL_01373.
  Methylselenic acid => Methaneselenol. 2 NADPH + 2 H+ + Methylselenic acid <=> 2 NADP+ + 2 H2O + Methaneselenol (R09372, EC 1.8.1.9). Catalysed by thioredoxin reductase (NADPH): SFBmNL_01245, SFBmNL_01373.
